AGORA2 Helicobacter pylori Hp238: Fatty acid synthesis
Organism: Helicobacter pylori Hp238
99 reactions and 5 genes.
Reactions are grouped by the subsystem they have in other AGORA2 strains.

1. 2-methylpropionyl-ACPmalonyl-[acyl-carrier-protein] C-acyltransferase (decarboxylating) (3OAS2M3), EC 2.3.1.41
   2-methylpropionyl-ACP,isobutyryl-ACP + H+ + Malonyl-[acyl-carrier protein] → 4-methyl-3-oxo-pentanoyl-ACP + acyl carrier protein + CO2  (cytoplasm)
   Genes: Helicobacter_pylori_Hp238__.RAST.CDS.231 and Helicobacter_pylori_Hp238__.RAST.CDS.603
   MetaNetX MNXR47568

2. 4-methyl-3-oxo-pentanoyl-ACPNADP+ oxidoreductase (3OAR4M5), EC 1.1.1.100
   4-methyl-3-oxo-pentanoyl-ACP + H+ + NADPH ⇌ 4-methyl-3-hydroxy-pentanoyl-ACP + NADP+  (cytoplasm)
   Genes: Helicobacter_pylori_Hp238__.RAST.CDS.605 or Helicobacter_pylori_Hp238__.RAST.CDS.490
   MetaNetX MNXR27684

3. acyl-[acyl-carrier-protein] synthetase  (n-C12:0) (AACPS7), EC 6.2.1.20
   acyl carrier protein + ATP + laurate → AMP + Dodecanoyl-ACP (n-C12:0ACP) + Diphosphate  (cytoplasm)
   MetaNetX MNXR54932

4. 3-oxoacyl-[acyl-carrier-protein] synthase (n-C14:0) (3OAS140), EC 2.3.1.41
   Dodecanoyl-ACP (n-C12:0ACP) + H+ + Malonyl-[acyl-carrier protein] → 3-Oxotetradecanoyl-[acyl-carrier protein] + acyl carrier protein + CO2  (cytoplasm)
   Genes: Helicobacter_pylori_Hp238__.RAST.CDS.231 and Helicobacter_pylori_Hp238__.RAST.CDS.603
   MetaNetX MNXR81382

5. 3-oxoacyl-[acyl-carrier-protein] reductase (n-C14:0) (3OAR140), EC 1.1.1.100
   3-Oxotetradecanoyl-[acyl-carrier protein] + H+ + NADPH ⇌ (R)-3-Hydroxytetradecanoyl-[acyl-carrier protein] + NADP+  (cytoplasm)
   Genes: Helicobacter_pylori_Hp238__.RAST.CDS.605 or Helicobacter_pylori_Hp238__.RAST.CDS.490
   MetaNetX MNXR68185

6. 3-hydroxyacyl-[acyl-carrier-protein] dehydratase (n-C14:0) (3HAD140), EC 4.2.1.59
   (R)-3-Hydroxytetradecanoyl-[acyl-carrier protein] → H2O + trans-Tetradec-2-enoyl-[acyl-carrier protein]  (cytoplasm)
   MetaNetX MNXR68170

7. enoyl-[acyl-carrier-protein] reductase (NADH) (n-C14:0) (EAR140x), EC 1.3.1.9
   H+ + NADH + trans-Tetradec-2-enoyl-[acyl-carrier protein] → Myristoyl-ACP (n-C14:0ACP) + NAD+  (cytoplasm)
   Genes: Helicobacter_pylori_Hp238__.RAST.CDS.224
   MetaNetX MNXR68773

8. 3-oxoacyl-[acyl-carrier-protein] synthase (n-C16:0) (3OAS160), EC 2.3.1.41
   H+ + Malonyl-[acyl-carrier protein] + Myristoyl-ACP (n-C14:0ACP) → 3-Oxohexadecanoyl-[acyl-carrier protein] + acyl carrier protein + CO2  (cytoplasm)
   Genes: Helicobacter_pylori_Hp238__.RAST.CDS.603 and Helicobacter_pylori_Hp238__.RAST.CDS.231
   MetaNetX MNXR81383

9. 3-oxoacyl-[acyl-carrier-protein] reductase (n-C16:0) (3OAR160), EC 1.1.1.100
   3-Oxohexadecanoyl-[acyl-carrier protein] + H+ + NADPH ⇌ R-3-hydroxypalmitoyl-[acyl-carrier protein] + NADP+  (cytoplasm)
   Genes: Helicobacter_pylori_Hp238__.RAST.CDS.605 or Helicobacter_pylori_Hp238__.RAST.CDS.490
   MetaNetX MNXR68186

10. 3-methylbutanoyl-ACPmalonyl-[acyl-carrier-protein] C-acyltransferase (decarboxylating) (3OAS3M4), EC 2.3.1.41
   3-methylbutanoyl-ACP,isovaleryl-ACP + H+ + Malonyl-[acyl-carrier protein] → 5-methyl-3-oxo-hexanoyl-ACP + acyl carrier protein + CO2  (cytoplasm)
   Genes: Helicobacter_pylori_Hp238__.RAST.CDS.603 and Helicobacter_pylori_Hp238__.RAST.CDS.231
   MetaNetX MNXR47561

11. 5-methyl-3-oxo-hexanoyl-ACPNADP+ oxidoreductase (3OAR5M6), EC 1.1.1.100
   5-methyl-3-oxo-hexanoyl-ACP + H+ + NADPH ⇌ 5-methyl-3-hydroxy-hexanoyl-ACP + NADP+  (cytoplasm)
   Genes: Helicobacter_pylori_Hp238__.RAST.CDS.605 or Helicobacter_pylori_Hp238__.RAST.CDS.490
   MetaNetX MNXR27659

12. 5-methyl-3-hydroxy-hexanoyl-ACP hydro-lyase (3HAD5M6), EC 4.2.1.59
   5-methyl-3-hydroxy-hexanoyl-ACP → 5-methyl-trans-hex-2-enoyl-ACP + H2O  (cytoplasm)
   MetaNetX MNXR27660

13. 5-methyl-trans-hex-2-enoyl-ACPNAD+ oxidoreductase (A-specific) (EAR5M6x), EC 1.3.1.9
   5-methyl-trans-hex-2-enoyl-ACP + H+ + NADH → 5-methyl-hexanoyl-ACP + NAD+  (cytoplasm)
   Genes: Helicobacter_pylori_Hp238__.RAST.CDS.224
   MetaNetX MNXR27713

14. 5-methyl-hexanoyl-ACPmalonyl-[acyl-carrier-protein] C-acyltransferase (decarboxylating) (3OAS5M6), EC 2.3.1.41
   5-methyl-hexanoyl-ACP + H+ + Malonyl-[acyl-carrier protein] → 7-methyl-3-oxo-octanoyl-ACP + acyl carrier protein + CO2  (cytoplasm)
   Genes: Helicobacter_pylori_Hp238__.RAST.CDS.231 and Helicobacter_pylori_Hp238__.RAST.CDS.603
   MetaNetX MNXR47562

15. 7-methyl-3-oxo-octanoyl-ACPNADP+ oxidoreductase (3OAR7M8), EC 1.1.1.100
   7-methyl-3-oxo-octanoyl-ACP + H+ + NADPH ⇌ 7-methyl-3-hydroxy-octanoyl-ACP + NADP+  (cytoplasm)
   Genes: Helicobacter_pylori_Hp238__.RAST.CDS.490 or Helicobacter_pylori_Hp238__.RAST.CDS.605
   MetaNetX MNXR27663

16. 7-methyl-3-hydroxy-octanoyl-ACP hydro-lyase (3HAD7M8), EC 4.2.1.59
   7-methyl-3-hydroxy-octanoyl-ACP → 7-methyl-trans-oct-2-enoyl-ACP + H2O  (cytoplasm)
   MetaNetX MNXR27664

17. 7-methyl-trans-oct-2-enoyl-ACPNAD+ oxidoreductase (A-specific) (EAR7M8x), EC 1.3.1.9
   7-methyl-trans-oct-2-enoyl-ACP + H+ + NADH → 7-methyl-octanoyl-ACP + NAD+  (cytoplasm)
   Genes: Helicobacter_pylori_Hp238__.RAST.CDS.224
   MetaNetX MNXR27714

18. 7-methyl-octanoyl-ACPmalonyl-[acyl-carrier-protein] C-acyltransferase (decarboxylating) (3OAS7M8), EC 2.3.1.41
   7-methyl-octanoyl-ACP + H+ + Malonyl-[acyl-carrier protein] → 9-methyl-3-oxo-decanoyl-ACP + acyl carrier protein + CO2  (cytoplasm)
   Genes: Helicobacter_pylori_Hp238__.RAST.CDS.603 and Helicobacter_pylori_Hp238__.RAST.CDS.231
   MetaNetX MNXR47563

19. 9-methyl-3-oxo-decanoyl-ACPNADP+ oxidoreductase (3OAR9M10), EC 1.1.1.100
   9-methyl-3-oxo-decanoyl-ACP + H+ + NADPH ⇌ 9-methyl-3-hydroxy-decanoyl-ACP + NADP+  (cytoplasm)
   Genes: Helicobacter_pylori_Hp238__.RAST.CDS.490 or Helicobacter_pylori_Hp238__.RAST.CDS.605
   MetaNetX MNXR27667

20. 9-methyl-3-hydroxy-decanoyl-ACP hydro-lyase (3HAD9M10), EC 4.2.1.59
   9-methyl-3-hydroxy-decanoyl-ACP → 9-methyl-trans-dec-2-enoyl-ACP + H2O  (cytoplasm)
   MetaNetX MNXR27668

21. 9-methyl-trans-dec-2-enoyl-ACPNAD+ oxidoreductase (A-specific) (EAR9M10x), EC 1.3.1.9
   9-methyl-trans-dec-2-enoyl-ACP + H+ + NADH → 9-methyl-decanoyl-ACP + NAD+  (cytoplasm)
   Genes: Helicobacter_pylori_Hp238__.RAST.CDS.224
   MetaNetX MNXR27715

22. 9-methyl-decanoyl-ACPmalonyl-[acyl-carrier-protein] C-acyltransferase (decarboxylating) (3OAS9M10), EC 2.3.1.41
   9-methyl-decanoyl-ACP + H+ + Malonyl-[acyl-carrier protein] → 11-methyl-3-oxo-dodecanoyl-ACP + acyl carrier protein + CO2  (cytoplasm)
   Genes: Helicobacter_pylori_Hp238__.RAST.CDS.231 and Helicobacter_pylori_Hp238__.RAST.CDS.603
   MetaNetX MNXR47564

23. 11-methyl-3-oxo-dodecanoyl-ACPNADP+ oxidoreductase (3OAR11M12), EC 1.1.1.100
   11-methyl-3-oxo-dodecanoyl-ACP + H+ + NADPH ⇌ 11-methyl-3-hydroxy-dodecanoyl-ACP + NADP+  (cytoplasm)
   Genes: Helicobacter_pylori_Hp238__.RAST.CDS.490 or Helicobacter_pylori_Hp238__.RAST.CDS.605
   MetaNetX MNXR27671

24. 11-methyl-3-hydroxy-dodecanoyl-ACP hydro-lyase (3HAD11M12), EC 4.2.1.59
   11-methyl-3-hydroxy-dodecanoyl-ACP → 11-methyl-trans-dodec-2-enoyl-ACP + H2O  (cytoplasm)
   MetaNetX MNXR27672

25. 11-methyl-trans-dodec-2-enoyl-ACPNAD+ oxidoreductase (A-specific) (EAR11M12x), EC 1.3.1.9
   11-methyl-trans-dodec-2-enoyl-ACP + H+ + NADH → 11-methyl-dodecanoyl-ACP + NAD+  (cytoplasm)
   Genes: Helicobacter_pylori_Hp238__.RAST.CDS.224
   MetaNetX MNXR27716

26. 11-methyl-dodecanoyl-ACPmalonyl-[acyl-carrier-protein] C-acyltransferase (decarboxylating) (3OAS11M12), EC 2.3.1.41
   11-methyl-dodecanoyl-ACP + H+ + Malonyl-[acyl-carrier protein] → 13-methyl-3-oxo-tetra-decanoyl-ACP + acyl carrier protein + CO2  (cytoplasm)
   Genes: Helicobacter_pylori_Hp238__.RAST.CDS.603 and Helicobacter_pylori_Hp238__.RAST.CDS.231
   MetaNetX MNXR47565

27. 13-methyl-3-oxo-tetra-decanoyl-ACPNADP+ oxidoreductase (3OAR13M14), EC 1.1.1.100
   13-methyl-3-oxo-tetra-decanoyl-ACP + H+ + NADPH ⇌ 13-methyl-3-hydroxy-tetra-decanoyl-ACP + NADP+  (cytoplasm)
   Genes: Helicobacter_pylori_Hp238__.RAST.CDS.490 or Helicobacter_pylori_Hp238__.RAST.CDS.605
   MetaNetX MNXR27675

28. 13-methyl-3-hydroxy-tetra-decanoyl-ACP hydro-lyase (3HAD13M14), EC 4.2.1.59
   13-methyl-3-hydroxy-tetra-decanoyl-ACP → 13-methyl-trans-tetra-dec-2-enoyl-ACP + H2O  (cytoplasm)
   MetaNetX MNXR27676

29. 13-methyl-trans-tetra-dec-2-enoyl-ACPNAD+ oxidoreductase (A-specific) (EAR13M14x), EC 1.3.1.9
   13-methyl-trans-tetra-dec-2-enoyl-ACP + H+ + NADH → 13-methyl-tetra-decanoyl-ACP + NAD+  (cytoplasm)
   Genes: Helicobacter_pylori_Hp238__.RAST.CDS.224
   MetaNetX MNXR27717

30. 13-methyl-tetra-decanoyl-ACPmalonyl-[acyl-carrier-protein] C-acyltransferase (decarboxylating) (3OAS13M14), EC 2.3.1.41
   13-methyl-tetra-decanoyl-ACP + H+ + Malonyl-[acyl-carrier protein] → 15-methyl-3-oxo-hexa-decanoyl-ACP + acyl carrier protein + CO2  (cytoplasm)
   Genes: Helicobacter_pylori_Hp238__.RAST.CDS.603 and Helicobacter_pylori_Hp238__.RAST.CDS.231
   MetaNetX MNXR47566

31. 15-methyl-3-oxo-hexa-decanoyl-ACPNADP+ oxidoreductase (3OAR15M16), EC 1.1.1.100
   15-methyl-3-oxo-hexa-decanoyl-ACP + H+ + NADPH ⇌ 15-methyl-3-hydroxy-hexa-decanoyl-ACP + NADP+  (cytoplasm)
   Genes: Helicobacter_pylori_Hp238__.RAST.CDS.605 or Helicobacter_pylori_Hp238__.RAST.CDS.490
   MetaNetX MNXR27679

32. 15-methyl-3-hydroxy-hexa-decanoyl-ACP hydro-lyase (3HAD15M16), EC 4.2.1.59
   15-methyl-3-hydroxy-hexa-decanoyl-ACP → 15-methyl-trans-hexa-dec-2-enoyl-ACP + H2O  (cytoplasm)
   MetaNetX MNXR27680

33. 15-methyl-trans-hexa-dec-2-enoyl-ACPNAD+ oxidoreductase (A-specific) (EAR15M16x), EC 1.3.1.9
   15-methyl-trans-hexa-dec-2-enoyl-ACP + H+ + NADH → 15-methyl-hexa-decanoyl-ACP + NAD+  (cytoplasm)
   Genes: Helicobacter_pylori_Hp238__.RAST.CDS.224
   MetaNetX MNXR27718

34. 4-methyl-3-oxo-hexanoyl-ACPmalonyl-[acyl-carrier-protein] C-acyltransferase (decarboxylating) (3OAS4M3O6), EC 2.3.1.41
   2-methylbutanoyl-ACP,2-methylbutyryl-ACP + H+ + Malonyl-[acyl-carrier protein] → 4-methyl-3-oxo-hexanoyl-ACP + acyl carrier protein + CO2  (cytoplasm)
   Genes: Helicobacter_pylori_Hp238__.RAST.CDS.231 and Helicobacter_pylori_Hp238__.RAST.CDS.603
   MetaNetX MNXR47554

35. 4-methyl-3-oxo-hexanoyl-ACPNADP+ oxidoreductase (3OAR4M6), EC 1.1.1.100
   4-methyl-3-oxo-hexanoyl-ACP + H+ + NADPH ⇌ 4-methyl-3-hydroxy-hexanoyl-ACP + NADP+  (cytoplasm)
   Genes: Helicobacter_pylori_Hp238__.RAST.CDS.490 or Helicobacter_pylori_Hp238__.RAST.CDS.605
   MetaNetX MNXR27634

36. 4-methyl-3-hydroxy-hexanoyl-ACP hydro-lyase (3HAD4M6), EC 4.2.1.59
   4-methyl-3-hydroxy-hexanoyl-ACP → 4-methyl-trans-hex-2-enoyl-ACP + H2O  (cytoplasm)
   MetaNetX MNXR27635

37. 4-methyl-trans-hex-2-enoyl-ACPNAD+ oxidoreductase (A-specific) (EAR4M6x), EC 1.3.1.9
   4-methyl-trans-hex-2-enoyl-ACP + H+ + NADH → 4-methyl-hexanoyl-ACP + NAD+  (cytoplasm)
   Genes: Helicobacter_pylori_Hp238__.RAST.CDS.224
   MetaNetX MNXR27707

38. 4-methyl-hexanoyl-ACPmalonyl-[acyl-carrier-protein] C-acyltransferase (decarboxylating) (3OAS4M6), EC 2.3.1.41
   4-methyl-hexanoyl-ACP + H+ + Malonyl-[acyl-carrier protein] → 6-methyl-3-oxo-octanoyl-ACP + acyl carrier protein + CO2  (cytoplasm)
   Genes: Helicobacter_pylori_Hp238__.RAST.CDS.231 and Helicobacter_pylori_Hp238__.RAST.CDS.603
   MetaNetX MNXR47555

39. 6-methyl-3-oxo-octanoyl-ACPNADP+ oxidoreductase (3OAR6M8), EC 1.1.1.100
   6-methyl-3-oxo-octanoyl-ACP + H+ + NADPH ⇌ 6-methyl-3-hydroxy-octanoyl-ACP + NADP+  (cytoplasm)
   Genes: Helicobacter_pylori_Hp238__.RAST.CDS.490 or Helicobacter_pylori_Hp238__.RAST.CDS.605
   MetaNetX MNXR27638

40. 6-methyl-3-hydroxy-octanoyl-ACP hydro-lyase (3HAD6M8), EC 4.2.1.59
   6-methyl-3-hydroxy-octanoyl-ACP → 6-methyl-trans-oct-2-enoyl-ACP + H2O  (cytoplasm)
   MetaNetX MNXR27639

41. 6-methyl-trans-oct-2-enoyl-ACPNAD+ oxidoreductase (A-specific) (EAR6M8x), EC 1.3.1.9
   6-methyl-trans-oct-2-enoyl-ACP + H+ + NADH → 6-methyl-octanoyl-ACP + NAD+  (cytoplasm)
   Genes: Helicobacter_pylori_Hp238__.RAST.CDS.224
   MetaNetX MNXR27708

42. 6-methyl-octanoyl-ACPmalonyl-[acyl-carrier-protein] C-acyltransferase (decarboxylating) (3OAS6M8), EC 2.3.1.41
   6-methyl-octanoyl-ACP + H+ + Malonyl-[acyl-carrier protein] → 8-methyl-3-oxo-decanoyl-ACP + acyl carrier protein + CO2  (cytoplasm)
   Genes: Helicobacter_pylori_Hp238__.RAST.CDS.231 and Helicobacter_pylori_Hp238__.RAST.CDS.603
   MetaNetX MNXR47556

43. 8-methyl-3-oxo-decanoyl-ACPNADP+ oxidoreductase (3OAR8M10), EC 1.1.1.100
   8-methyl-3-oxo-decanoyl-ACP + H+ + NADPH ⇌ 8-methyl-3-hydroxy-decanoyl-ACP + NADP+  (cytoplasm)
   Genes: Helicobacter_pylori_Hp238__.RAST.CDS.605 or Helicobacter_pylori_Hp238__.RAST.CDS.490
   MetaNetX MNXR27642

44. 8-methyl-3-hydroxy-decanoyl-ACP hydro-lyase (3HAD8M10), EC 4.2.1.59
   8-methyl-3-hydroxy-decanoyl-ACP → 8-methyl-trans-dec-2-enoyl-ACP + H2O  (cytoplasm)
   MetaNetX MNXR27643

45. 8-methyl-trans-dec-2-enoyl-ACPNAD+ oxidoreductase (A-specific) (EAR8M10x), EC 1.3.1.9
   8-methyl-trans-dec-2-enoyl-ACP + H+ + NADH → 8-methyl-decanoyl-ACP + NAD+  (cytoplasm)
   Genes: Helicobacter_pylori_Hp238__.RAST.CDS.224
   MetaNetX MNXR27709

46. 8-methyl-decanoyl-ACPmalonyl-[acyl-carrier-protein] C-acyltransferase (decarboxylating) (3OAS8M10), EC 2.3.1.41
   8-methyl-decanoyl-ACP + H+ + Malonyl-[acyl-carrier protein] → 10-methyl-3-oxo-dodecanoyl-ACP + acyl carrier protein + CO2  (cytoplasm)
   Genes: Helicobacter_pylori_Hp238__.RAST.CDS.603 and Helicobacter_pylori_Hp238__.RAST.CDS.231
   MetaNetX MNXR47557

47. 10-methyl-3-oxo-dodecanoyl-ACPNADP+ oxidoreductase (3OAR10M12), EC 1.1.1.100
   10-methyl-3-oxo-dodecanoyl-ACP + H+ + NADPH ⇌ 10-methyl-3-hydroxy-dodecanoyl-ACP + NADP+  (cytoplasm)
   Genes: Helicobacter_pylori_Hp238__.RAST.CDS.490 or Helicobacter_pylori_Hp238__.RAST.CDS.605
   MetaNetX MNXR27646

48. 10-methyl-3-hydroxy-dodecanoyl-ACP hydro-lyase (3HAD10M12), EC 4.2.1.59
   10-methyl-3-hydroxy-dodecanoyl-ACP → 10-methyl-trans-dodec-2-enoyl-ACP + H2O  (cytoplasm)
   MetaNetX MNXR27647

49. 10-methyl-trans-dodec-2-enoyl-ACPNAD+ oxidoreductase (A-specific) (EAR10M12x), EC 1.3.1.9
   10-methyl-trans-dodec-2-enoyl-ACP + H+ + NADH → 10-methyl-dodecanoyl-ACP + NAD+  (cytoplasm)
   Genes: Helicobacter_pylori_Hp238__.RAST.CDS.224
   MetaNetX MNXR27710

50. 10-methyl-dodecanoyl-ACPmalonyl-[acyl-carrier-protein] C-acyltransferase (decarboxylating) (3OAS10M12), EC 2.3.1.41
   10-methyl-dodecanoyl-ACP + H+ + Malonyl-[acyl-carrier protein] → 12-methyl-3-oxo-tetra-decanoyl-ACP + acyl carrier protein + CO2  (cytoplasm)
   Genes: Helicobacter_pylori_Hp238__.RAST.CDS.231 and Helicobacter_pylori_Hp238__.RAST.CDS.603
   MetaNetX MNXR47558

51. 12-methyl-3-oxo-tetra-decanoyl-ACPNADP+ oxidoreductase (3OAR12M14), EC 1.1.1.100
   12-methyl-3-oxo-tetra-decanoyl-ACP + H+ + NADPH ⇌ 12-methyl-3-hydroxy-tetra-decanoyl-ACP + NADP+  (cytoplasm)
   Genes: Helicobacter_pylori_Hp238__.RAST.CDS.605 or Helicobacter_pylori_Hp238__.RAST.CDS.490
   MetaNetX MNXR27650

52. 12-methyl-3-hydroxy-tetra-decanoyl-ACP hydro-lyase (3HAD12M14), EC 4.2.1.59
   12-methyl-3-hydroxy-tetra-decanoyl-ACP → 12-methyl-trans-tetra-dec-2-enoyl-ACP + H2O  (cytoplasm)
   MetaNetX MNXR27651

53. 12-methyl-trans-tetra-dec-2-enoyl-ACPNAD+ oxidoreductase (A-specific) (EAR12M14x), EC 1.3.1.9
   12-methyl-trans-tetra-dec-2-enoyl-ACP + H+ + NADH → 12-methyl-tetra-decanoyl-ACP + NAD+  (cytoplasm)
   Genes: Helicobacter_pylori_Hp238__.RAST.CDS.224
   MetaNetX MNXR27711

54. 12-methyl-tetra-decanoyl-ACPmalonyl-[acyl-carrier-protein] C-acyltransferase (decarboxylating) (3OAS12M14), EC 2.3.1.41
   12-methyl-tetra-decanoyl-ACP + H+ + Malonyl-[acyl-carrier protein] → 14-methyl-3-oxo-hexa-decanoyl-ACP + acyl carrier protein + CO2  (cytoplasm)
   Genes: Helicobacter_pylori_Hp238__.RAST.CDS.231 and Helicobacter_pylori_Hp238__.RAST.CDS.603
   MetaNetX MNXR47559

55. 14-methyl-3-oxo-hexa-decanoyl-ACPNADP+ oxidoreductase (3OAR14M16), EC 1.1.1.100
   14-methyl-3-oxo-hexa-decanoyl-ACP + H+ + NADPH ⇌ 14-methyl-3-hydroxy-hexa-decanoyl-ACP + NADP+  (cytoplasm)
   Genes: Helicobacter_pylori_Hp238__.RAST.CDS.605 or Helicobacter_pylori_Hp238__.RAST.CDS.490
   MetaNetX MNXR27654

56. 14-methyl-3-hydroxy-hexa-decanoyl-ACP hydro-lyase (3HAD14M16), EC 4.2.1.59
   14-methyl-3-hydroxy-hexa-decanoyl-ACP → 14-methyl-trans-hexa-dec-2-enoyl-ACP + H2O  (cytoplasm)
   MetaNetX MNXR27655

57. 14-methyl-trans-hexa-dec-2-enoyl-ACPNAD+ oxidoreductase (A-specific) (EAR14M16x), EC 1.3.1.9
   14-methyl-trans-hexa-dec-2-enoyl-ACP + H+ + NADH → 14-methyl-hexa-decanoyl-ACP + NAD+  (cytoplasm)
   Genes: Helicobacter_pylori_Hp238__.RAST.CDS.224
   MetaNetX MNXR27712

58. 10-methyl-trans-undec-2-enoyl-ACPNAD+ oxidoreductase (A-specific) (EAR10M11x), EC 1.3.1.9
   10-methyl-trans-undec-2-enoyl-ACP + H+ + NADH → 10-methyl-undecanoyl-ACP + NAD+  (cytoplasm)
   Genes: Helicobacter_pylori_Hp238__.RAST.CDS.224
   MetaNetX MNXR27722

59. 10-methyl-undecanoyl-ACPmalonyl-[acyl-carrier-protein] C-acyltransferase (decarboxylating) (3OAS10M11), EC 2.3.1.41
   10-methyl-undecanoyl-ACP + H+ + Malonyl-[acyl-carrier protein] → 12-methyl-3-oxo-tridecanoyl-ACP + acyl carrier protein + CO2  (cytoplasm)
   Genes: Helicobacter_pylori_Hp238__.RAST.CDS.231 and Helicobacter_pylori_Hp238__.RAST.CDS.603
   MetaNetX MNXR47572

60. 12-methyl-3-oxo-tridecanoyl-ACPNADP+ oxidoreductase (3OAR12M13), EC 1.1.1.100
   12-methyl-3-oxo-tridecanoyl-ACP + H+ + NADPH ⇌ 12-methyl-3-hydroxy-tridecanoyl-ACP + NADP+  (cytoplasm)
   Genes: Helicobacter_pylori_Hp238__.RAST.CDS.490 or Helicobacter_pylori_Hp238__.RAST.CDS.605
   MetaNetX MNXR27700

61. 12-methyl-trans-tridec-2-enoyl-ACPNAD+ oxidoreductase (A-specific) (EAR12M13x), EC 1.3.1.9
   12-methyl-trans-tridec-2-enoyl-ACP + H+ + NADH → 12-methyl-tridecanoyl-ACP + NAD+  (cytoplasm)
   Genes: Helicobacter_pylori_Hp238__.RAST.CDS.224
   MetaNetX MNXR27723

62. 12-methyl-tridecanoyl-ACPmalonyl-[acyl-carrier-protein] C-acyltransferase (decarboxylating) (3OAS12M13), EC 2.3.1.41
   12-methyl-tridecanoyl-ACP + H+ + Malonyl-[acyl-carrier protein] → 14-methyl-3-oxo-pentadecanoyl-ACP + acyl carrier protein + CO2  (cytoplasm)
   Genes: Helicobacter_pylori_Hp238__.RAST.CDS.603 and Helicobacter_pylori_Hp238__.RAST.CDS.231
   MetaNetX MNXR47573

63. 14-methyl-3-oxo-pentadecanoyl-ACPNADP+ oxidoreductase (3OAR14M15), EC 1.1.1.100
   14-methyl-3-oxo-pentadecanoyl-ACP + H+ + NADPH ⇌ 14-methyl-3-hydroxy-pentadecanoyl-ACP + NADP+  (cytoplasm)
   Genes: Helicobacter_pylori_Hp238__.RAST.CDS.605 or Helicobacter_pylori_Hp238__.RAST.CDS.490
   MetaNetX MNXR27704

64. 14-methyl-trans-pentadec-2-enoyl-ACPNAD+ oxidoreductase (A-specific) (EAR14M15x), EC 1.3.1.9
   14-methyl-trans-pentadec-2-enoyl-ACP + H+ + NADH → 14-methyl-pentadecanoyl-ACP + NAD+  (cytoplasm)
   Genes: Helicobacter_pylori_Hp238__.RAST.CDS.224
   MetaNetX MNXR27724

65. enoyl-[acyl-carrier-protein] reductase (NADH) (n-C16:0) (EAR160x), EC 1.3.1.9
   H+ + NADH + trans-Hexadec-2-enoyl-[acyl-carrier protein] → NAD+ + Palmitoyl-ACP (n-C16:0ACP)  (cytoplasm)
   Genes: Helicobacter_pylori_Hp238__.RAST.CDS.224
   MetaNetX MNXR74372

66. 3-oxoacyl-[acyl-carrier-protein] synthase (n-C18:0) (3OAS180), EC 2.3.1.41
   H+ + Malonyl-[acyl-carrier protein] + Palmitoyl-ACP (n-C16:0ACP) → 3-Oxooctadecanoyl-[acyl-carrier protein] + acyl carrier protein + CO2  (cytoplasm)
   Genes: Helicobacter_pylori_Hp238__.RAST.CDS.603 and Helicobacter_pylori_Hp238__.RAST.CDS.231
   MetaNetX MNXR79893

67. 3-oxoacyl-[acyl-carrier-protein] reductase (n-C18:0) (3OAR180), EC 1.1.1.100
   3-Oxooctadecanoyl-[acyl-carrier protein] + H+ + NADPH ⇌ (R)-3-Hydroxyoctadecanoyl-[acyl-carrier protein] + NADP+  (cytoplasm)
   Genes: Helicobacter_pylori_Hp238__.RAST.CDS.490 or Helicobacter_pylori_Hp238__.RAST.CDS.605
   MetaNetX MNXR27735

68. enoyl-[acyl-carrier-protein] reductase (NADH) (n-C18:0) (EAR180x), EC 1.3.1.9
   H+ + NADH + trans-octadec-2-enoyl-[acyl-carrier protein] → NAD+ + Octadecanoyl-ACP (n-C18:0ACP)  (cytoplasm)
   Genes: Helicobacter_pylori_Hp238__.RAST.CDS.224
   MetaNetX MNXR27738

69. 4-methyl-trans-pent-2-enoyl-ACPNAD+ oxidoreductase (A-specific) (EAR4M5x), EC 1.3.1.9
   4-methyl-trans-pent-2-enoyl-ACP + H+ + NADH → 4-methyl-pentanoyl-ACP + NAD+  (cytoplasm)
   Genes: Helicobacter_pylori_Hp238__.RAST.CDS.224
   MetaNetX MNXR27719

70. 4-methyl-pentanoyl-ACPmalonyl-[acyl-carrier-protein] C-acyltransferase (decarboxylating) (3OAS4M5), EC 2.3.1.41
   4-methyl-pentanoyl-ACP + H+ + Malonyl-[acyl-carrier protein] → 6-methyl-3-oxo-heptanoyl-ACP + acyl carrier protein + CO2  (cytoplasm)
   Genes: Helicobacter_pylori_Hp238__.RAST.CDS.231 and Helicobacter_pylori_Hp238__.RAST.CDS.603
   MetaNetX MNXR47569

71. 6-methyl-3-oxo-heptanoyl-ACPNADP+ oxidoreductase (3OAR6M7), EC 1.1.1.100
   6-methyl-3-oxo-heptanoyl-ACP + H+ + NADPH ⇌ 6-methyl-3-hydroxy-heptanoyl-ACP + NADP+  (cytoplasm)
   Genes: Helicobacter_pylori_Hp238__.RAST.CDS.490 or Helicobacter_pylori_Hp238__.RAST.CDS.605
   MetaNetX MNXR27688

72. 6-methyl-trans-hept-2-enoyl-ACPNAD+ oxidoreductase (A-specific) (EAR6M7x), EC 1.3.1.9
   6-methyl-trans-hept-2-enoyl-ACP + H+ + NADH → 6-methyl-heptanoyl-ACP + NAD+  (cytoplasm)
   Genes: Helicobacter_pylori_Hp238__.RAST.CDS.224
   MetaNetX MNXR27720

73. 6-methyl-heptanoyl-ACPmalonyl-[acyl-carrier-protein] C-acyltransferase (decarboxylating) (3OAS6M7), EC 2.3.1.41
   6-methyl-heptanoyl-ACP + H+ + Malonyl-[acyl-carrier protein] → 8-methyl-3-oxo-nonanoyl-ACP + acyl carrier protein + CO2  (cytoplasm)
   Genes: Helicobacter_pylori_Hp238__.RAST.CDS.603 and Helicobacter_pylori_Hp238__.RAST.CDS.231
   MetaNetX MNXR47570

74. 8-methyl-3-oxo-nonanoyl-ACPNADP+ oxidoreductase (3OAR8M9), EC 1.1.1.100
   8-methyl-3-oxo-nonanoyl-ACP + H+ + NADPH ⇌ 8-methyl-3-hydroxy-nonanoyl-ACP + NADP+  (cytoplasm)
   Genes: Helicobacter_pylori_Hp238__.RAST.CDS.605 or Helicobacter_pylori_Hp238__.RAST.CDS.490
   MetaNetX MNXR27692

75. 8-methyl-trans-non-2-enoyl-ACPNAD+ oxidoreductase (A-specific) (EAR8M9x), EC 1.3.1.9
   8-methyl-trans-non-2-enoyl-ACP + H+ + NADH → 8-methyl-nonanoyl-ACP + NAD+  (cytoplasm)
   Genes: Helicobacter_pylori_Hp238__.RAST.CDS.224
   MetaNetX MNXR27721

76. 8-methyl-nonanoyl-ACPmalonyl-[acyl-carrier-protein] C-acyltransferase (decarboxylating) (3OAS8M9), EC 2.3.1.41
   8-methyl-nonanoyl-ACP + H+ + Malonyl-[acyl-carrier protein] → 10-methyl-3-oxo-undecanoyl-ACP + acyl carrier protein + CO2  (cytoplasm)
   Genes: Helicobacter_pylori_Hp238__.RAST.CDS.603 and Helicobacter_pylori_Hp238__.RAST.CDS.231
   MetaNetX MNXR47571

77. 10-methyl-3-oxo-undecanoyl-ACPNADP+ oxidoreductase (3OAR10M11), EC 1.1.1.100
   10-methyl-3-oxo-undecanoyl-ACP + H+ + NADPH ⇌ 10-methyl-3-hydroxy-undecanoyl-ACP + NADP+  (cytoplasm)
   Genes: Helicobacter_pylori_Hp238__.RAST.CDS.490 or Helicobacter_pylori_Hp238__.RAST.CDS.605
   MetaNetX MNXR27696

78. Fatty-Acid- Coenzyme A Ligase (Tetradecanoate) (FACOAL140i), EC 6.2.1.3
   ATP + CoA + tetradecanoate (n-C14:0) → AMP + Diphosphate + Tetradecanoyl-CoA (n-C14:0CoA)  (cytoplasm)

79. beta-ketoacyl-ACP synthase (KAS14), EC 2.3.1.41
   Acetyl-ACP + H+ + Malonyl-[acyl-carrier protein] → acyl carrier protein + Acetoacetyl-ACP + CO2  (cytoplasm)
   Genes: Helicobacter_pylori_Hp238__.RAST.CDS.603 and Helicobacter_pylori_Hp238__.RAST.CDS.231
   MetaNetX MNXR83172

80. 3-oxoacyl-[acyl-carrier-protein] reductase (n-C4:0) (3OAR40), EC 1.1.1.100
   Acetoacetyl-ACP + H+ + NADPH ⇌ (3R)-3-Hydroxyacyl-[acyl-carrier protein] + NADP+  (cytoplasm)
   Genes: Helicobacter_pylori_Hp238__.RAST.CDS.605 or Helicobacter_pylori_Hp238__.RAST.CDS.490
   MetaNetX MNXR74285

81. 3-hydroxyacyl-[acyl-carrier-protein] dehydratase (n-C4:0) (3HAD40), EC 4.2.1.59
   (3R)-3-Hydroxyacyl-[acyl-carrier protein] → But-2-enoyl-[acyl-carrier protein] + H2O  (cytoplasm)
   MetaNetX MNXR71008

82. enoyl-[acyl-carrier-protein] reductase (NADH) (n-C4:0) (EAR40x), EC 1.3.1.9
   But-2-enoyl-[acyl-carrier protein] + H+ + NADH → Butyryl-ACP (n-C4:0ACP) + NAD+  (cytoplasm)
   Genes: Helicobacter_pylori_Hp238__.RAST.CDS.224

83. 3-oxoacyl-[acyl-carrier-protein] synthase (n-C6:0) (3OAS60), EC 2.3.1.41
   Butyryl-ACP (n-C4:0ACP) + H+ + Malonyl-[acyl-carrier protein] → 3-Oxohexanoyl-[acyl-carrier protein] + acyl carrier protein + CO2  (cytoplasm)
   Genes: Helicobacter_pylori_Hp238__.RAST.CDS.603 and Helicobacter_pylori_Hp238__.RAST.CDS.231
   MetaNetX MNXR81385

84. 3-oxoacyl-[acyl-carrier-protein] reductase (n-C6:0) (3OAR60), EC 1.1.1.100
   3-Oxohexanoyl-[acyl-carrier protein] + H+ + NADPH ⇌ (R)-3-Hydroxyhexanoyl-[acyl-carrier protein] + NADP+  (cytoplasm)
   Genes: Helicobacter_pylori_Hp238__.RAST.CDS.605 or Helicobacter_pylori_Hp238__.RAST.CDS.490
   MetaNetX MNXR68190

85. 3-hydroxyacyl-[acyl-carrier-protein] dehydratase (n-C6:0) (3HAD60), EC 4.2.1.59
   (R)-3-Hydroxyhexanoyl-[acyl-carrier protein] → H2O + trans-Hex-2-enoyl-[acyl-carrier protein]  (cytoplasm)
   MetaNetX MNXR68177

86. enoyl-[acyl-carrier-protein] reductase (NADH) (n-C6:0) (EAR60x), EC 1.3.1.9
   H+ + NADH + trans-Hex-2-enoyl-[acyl-carrier protein] → Hexanoyl-ACP (n-C6:0ACP) + NAD+  (cytoplasm)
   Genes: Helicobacter_pylori_Hp238__.RAST.CDS.224
   MetaNetX MNXR68780

87. 3-oxoacyl-[acyl-carrier-protein] synthase (n-C8:0) (3OAS80), EC 2.3.1.41
   H+ + Hexanoyl-ACP (n-C6:0ACP) + Malonyl-[acyl-carrier protein] → 3-Oxooctanoyl-[acyl-carrier protein] + acyl carrier protein + CO2  (cytoplasm)
   Genes: Helicobacter_pylori_Hp238__.RAST.CDS.231 and Helicobacter_pylori_Hp238__.RAST.CDS.603
   MetaNetX MNXR81386

88. 3-oxoacyl-[acyl-carrier-protein] reductase (n-C8:0) (3OAR80), EC 1.1.1.100
   3-Oxooctanoyl-[acyl-carrier protein] + H+ + NADPH ⇌ (R)-3-Hydroxyoctanoyl-[acyl-carrier protein] + NADP+  (cytoplasm)
   Genes: Helicobacter_pylori_Hp238__.RAST.CDS.605 or Helicobacter_pylori_Hp238__.RAST.CDS.490
   MetaNetX MNXR68191

89. 3-hydroxyacyl-[acyl-carrier-protein] dehydratase (n-C8:0) (3HAD80), EC 4.2.1.59
   (R)-3-Hydroxyoctanoyl-[acyl-carrier protein] → H2O + trans-Oct-2-enoyl-[acyl-carrier protein]  (cytoplasm)
   MetaNetX MNXR68178

90. enoyl-[acyl-carrier-protein] reductase (NADH) (n-C8:0) (EAR80x), EC 1.3.1.9
   H+ + NADH + trans-Oct-2-enoyl-[acyl-carrier protein] → NAD+ + Octanoyl-ACP (n-C8:0ACP)  (cytoplasm)
   Genes: Helicobacter_pylori_Hp238__.RAST.CDS.224
   MetaNetX MNXR68782

91. 3-oxoacyl-[acyl-carrier-protein] synthase (n-C10:0) (3OAS100), EC 2.3.1.41
   H+ + Malonyl-[acyl-carrier protein] + Octanoyl-ACP (n-C8:0ACP) → 3-Oxodecanoyl-[acyl-carrier protein] + acyl carrier protein + CO2  (cytoplasm)
   Genes: Helicobacter_pylori_Hp238__.RAST.CDS.231 and Helicobacter_pylori_Hp238__.RAST.CDS.603
   MetaNetX MNXR81380

92. 3-oxoacyl-[acyl-carrier-protein] reductase (n-C10:0) (3OAR100), EC 1.1.1.100
   3-Oxodecanoyl-[acyl-carrier protein] + H+ + NADPH ⇌ (R)-3-Hydroxydecanoyl-[acyl-carrier protein] + NADP+  (cytoplasm)
   Genes: Helicobacter_pylori_Hp238__.RAST.CDS.605 or Helicobacter_pylori_Hp238__.RAST.CDS.490
   MetaNetX MNXR68183

93. 3-hydroxyacyl-[acyl-carrier-protein] dehydratase (n-C10:0) (3HAD100), EC 4.2.1.59
   (R)-3-Hydroxydecanoyl-[acyl-carrier protein] → H2O + trans-Dec-2-enoyl-[acyl-carrier protein]  (cytoplasm)
   MetaNetX MNXR68167

94. enoyl-[acyl-carrier-protein] reductase (NADH) (n-C10:0) (EAR100x), EC 1.3.1.9
   H+ + NADH + trans-Dec-2-enoyl-[acyl-carrier protein] → Decanoyl-ACP (n-C10:0ACP) + NAD+  (cytoplasm)
   Genes: Helicobacter_pylori_Hp238__.RAST.CDS.224
   MetaNetX MNXR68768

95. 3-oxoacyl-[acyl-carrier-protein] synthase (n-C12:0) (3OAS120), EC 2.3.1.41
   Decanoyl-ACP (n-C10:0ACP) + H+ + Malonyl-[acyl-carrier protein] → 3-Oxododecanoyl-[acyl-carrier protein] + acyl carrier protein + CO2  (cytoplasm)
   Genes: Helicobacter_pylori_Hp238__.RAST.CDS.231 and Helicobacter_pylori_Hp238__.RAST.CDS.603
   MetaNetX MNXR81381

96. 3-oxoacyl-[acyl-carrier-protein] reductase (n-C12:0) (3OAR120), EC 1.1.1.100
   3-Oxododecanoyl-[acyl-carrier protein] + H+ + NADPH ⇌ (R)-3-Hydroxydodecanoyl-[acyl-carrier protein] + NADP+  (cytoplasm)
   Genes: Helicobacter_pylori_Hp238__.RAST.CDS.605 or Helicobacter_pylori_Hp238__.RAST.CDS.490
   MetaNetX MNXR68184

97. 3-hydroxyacyl-[acyl-carrier-protein] dehydratase (n-C12:0) (3HAD120), EC 4.2.1.59
   (R)-3-Hydroxydodecanoyl-[acyl-carrier protein] → H2O + trans-Dodec-2-enoyl-[acyl-carrier protein]  (cytoplasm)
   MetaNetX MNXR68168

98. enoyl-[acyl-carrier-protein] reductase (NADH) (n-C12:0) (EAR120x), EC 1.3.1.9
   H+ + NADH + trans-Dodec-2-enoyl-[acyl-carrier protein] → Dodecanoyl-ACP (n-C12:0ACP) + NAD+  (cytoplasm)
   Genes: Helicobacter_pylori_Hp238__.RAST.CDS.224
   MetaNetX MNXR68770

99. Fatty acid biosynthesis (n-C18:0) (C180SN)
   Acetoacetyl-ACP + 23 H+ + 7 Malonyl-[acyl-carrier protein] + 16 NADPH → 7 acyl carrier protein + 7 CO2 + 8 H2O + 16 NADP+ + Octadecanoyl-ACP (n-C18:0ACP)  (cytoplasm)

Genes: Helicobacter_pylori_Hp238__.RAST.CDS.605, Helicobacter_pylori_Hp238__.RAST.CDS.490, Helicobacter_pylori_Hp238__.RAST.CDS.231, Helicobacter_pylori_Hp238__.RAST.CDS.603, Helicobacter_pylori_Hp238__.RAST.CDS.224